One subsystem of MIT1002_MajorityRule_SEED_model (C-CoMP-STC/GEM-mit1002), a genome-scale metabolic model of Alteromonas macleodii: 7 reactions and 5 genes.
The model file names no subsystems; reactions are grouped by the subsystem or pathway that their identifiers have in BiGG, VMH, KEGG or MetaCyc, so a group may be only a fragment of its pathway.

1. cis 2 Chloro 4 carboxymethylenebut 2 en 1 4 olide cis trans isomerase, EC 5.2.1.10
   cis-2-Chlorodienelactone <=> trans-2-Chlorodienelactone  (cytosol_0)
   Genes: MIT1002_02102

2. rxn03706, EC 1.13.11.2
   O2 + 4-Chlorocatechol => H+ + 5-Chloro-2-hydroxymuconic semialdehyde  (cytosol_0)
   Genes: MIT1002_02094

3. beta-hexachlorocyclohexane halidohydrolase, EC 3.8.1.5
   H2O + beta-BHC <=> H+ + Cl- + beta-2,3,4,5,6-Pentachlorocyclohexanol  (cytosol_0)
   Genes: MIT1002_01749

4. beta-2,3,4,5,6-Pentachlorocyclohexanol halidohydrolase, EC 3.8.1.5
   H2O + beta-2,3,4,5,6-Pentachlorocyclohexanol <=> H+ + Cl- + beta-2,3,5,6-Tetrachloro-1,4-cyclohexanediol  (cytosol_0)
   Genes: MIT1002_01749

5. rxn03671, EC 3.8.1.5
   H2O + 2,4,5-Trichloro-2,5-cyclohexadiene-1-ol <=> H+ + Cl- + 2,5-Dichloro-2,5-cyclohexadiene-1,4-diol  (cytosol_0)
   Genes: MIT1002_01749

6. 1,3,4,6-Tetrachloro-1,4-cyclohexadiene chlorohydrolase, EC 3.8.1.5
   H2O + 1,3,4,6-Tetrachloro-1,4-cyclohexadiene <=> H+ + Cl- + 2,4,5-Trichloro-2,5-cyclohexadiene-1-ol  (cytosol_0)
   Genes: MIT1002_01749

7. Chloroacetic acid halidohydrolase, EC 3.8.1.2, 3.8.1.3
   H2O + Chloroacetic acid <=> H+ + Cl- + Glycolate  (cytosol_0)
   Genes: MIT1002_00347 or MIT1002_01719

Subsystem: Chlorocyclohexane and chlorobenzene degradation